SRR9205966.asm1 (Gibbons-Lab/2021_microbiome_course_data): Stickland Reaction
Organism: an organism or community that the file does not name
3 reactions and 2 genes.
The model file names no subsystems; reactions are grouped by the subsystem or pathway that their identifiers have in BiGG, VMH, KEGG or MetaCyc, so a group may be only a fragment of its pathway.

reaction | equation | compartment | EC | gene rule | PMID
ILETA2: Branched-chain-amino-acid transaminase | (S)-3-Methyl-2-oxopentanoate + L-Glutamate ⇌ 2-Oxoglutarate + L-Isoleucine | cytosol | - | k141_43_104 | -
OIVD2E | (S)-3-Methyl-2-oxopentanoate + Coenzyme A + 4 H+ + Nicotinamide adenine dinucleotide → CO2 + 2-methylbutanoyl-CoA + Nicotinamide adenine dinucleotide - reduced | cytosol | - | - | -
VOR2bE | 3-Methyl-2-oxobutanoate + Coenzyme A + Oxidized ferredoxin → CO2 + Reduced ferredoxin + H+ + Isobutyryl-CoA | cytosol | - | k141_75_53 | -

Genes: k141_43_104, k141_75_53